Path2Models BMID000000141547: Carotenoid biosynthesis
Organism: Bacillus subtilis subsp. subtilis str. RO-NN-1
3 reactions and 1 gene.
The model assigns no subsystems; reactions are grouped by the KEGG pathway of their KEGG reaction, so a group may be only a fragment of its pathway. Arrows are two-way because the pipeline did not curate directions.

- 2 Geranylgeranyl diphosphate ⇌ diphosphate(3-) + (1R,2R,3R)-prephytoene diphosphate in the intracellular. Geranylgeranyl-diphosphate:geranylgeranyl-diphosphate geranylgeranyltransferase (EC 2.5.1.32, 2.5.1.99), encoded by I33_1216. KEGG R02065.
- diphosphate(3-) + 15-cis-phytoene ⇌ (1R,2R,3R)-prephytoene diphosphate in the intracellular. prephytoene diphosphate:geranylgeranyl-diphosphate geranylgeranyltransferase (EC 2.5.1.32), encoded by I33_1216. KEGG R04218.
- diphosphate(3-) + all-trans-phytoene ⇌ (1R,2R,3R)-prephytoene diphosphate in the intracellular. prephytoene diphosphate:geranylgeranyl-diphosphate geranylgeranyltransferase (EC 2.5.1.32, 2.5.1.99), encoded by I33_1216. KEGG R07270.